Cardiolipin Biosynthesis CL(13:0/a-13:0/17:0/i-18:0) (SMP0270486)

Organism: Mus musculus
Category: Metabolite Pathway / Metabolic

Summary:
Cardiolipin (CL) is an important component of the inner mitochondrial membrane where it constitutes about 20% of the total lipid composition. It is essential for the optimal function of numerous enzymes that are involved in mitochondrial energy metabolism (Wikipedia). Cardiolipin biosynthesis occurs mainly in the mitochondria, but there also exists an alternative synthesis route for CDP-diacylglycerol that takes place in the endoplasmic reticulum. This second route may supplement this pathway. All membrane-localized enzymes are coloured dark green in the image. First, dihydroxyacetone phosphate (or glycerone phosphate) from glycolysis is used by the cytosolic enzyme glycerol-3-phosphate dehydrogenase [NAD(+)] to synthesize sn-glycerol 3-phosphate. Second, the mitochondrial outer membrane enzyme glycerol-3-phosphate acyltransferase esterifies an acyl-group to the sn-1 position of sn-glycerol 3-phosphate to form 1-acyl-sn-glycerol 3-phosphate (lysophosphatidic acid or LPA). Third, the enzyme 1-acyl-sn-glycerol-3-phosphate acyltransferase converts LPA into phosphatidic acid (PA or 1,2-diacyl-sn-glycerol 3-phosphate) by esterifying an acyl-group to the sn-2 position of the glycerol backbone. PA is then transferred to the inner mitochondrial membrane to continue cardiolipin synthesis. Fourth, magnesium-dependent phosphatidate cytidylyltransferase catalyzes the conversion of PA into CDP-diacylglycerol. Fifth, CDP-diacylglycerol--glycerol-3-phosphate 3-phosphatidyltransferase synthesizes phosphatidylglycerophosphate (PGP). Sixth, phosphatidylglycerophosphatase and protein-tyrosine phosphatase dephosphorylates PGP to form phosphatidylglycerol (PG). Last, cardiolipin synthase catalyzes the synthesis of cardiolipin by transferring a phosphatidyl group from a second CDP-diacylglycerol to PG. It requires a divalent metal cation cofactor.

References:
PMID 3027100, PMID 3755721, PMID 3015943, PMID 1721057, PMID 16682971, PMID 16141072